palmitate biosynthesis II (type II fatty acid synthase) in an organism or community that the file does not name
Subsystem of filtered-Reactions.tbl (DriesClose/Validation-PaRMMoSaHN), a genome-scale metabolic model of an organism or community that the file does not name. It holds 33 reactions and 7 genes.

1. Butyryl-[acyl-carrier protein]:malonyl-CoA C-acyltransferase(decarboxylating, oxoacyl- and enoyl-reducing) (rxn05322_c0), EC 1.3.1.9
   H+ + NADH + But-2-enoyl-[acyl-carrier protein] → NAD + Butyryl-ACP  (cytosol)
   Genes: BCPNCO_18245 or BCPNCO_18250
   KEGG R04429; MetaNetX MNXR108883

2. butyryl-[acyl-carrier protein]:malonyl-[acyl-carrier-protein] C-acyltransferase (decarboxylating) (rxn05346_c0), EC 2.3.1.179, 2.3.1.41
   H+ + Butyryl-ACP + Malonyl-acyl-carrierprotein- → CO2 + 3-Oxohexanoyl-[acp] + ACP  (cytosol)
   Genes: BCPNCO_10345 or BCPNCO_18235 or BCPNCO_18245 or BCPNCO_18260 or BCPNCO_19560
   KEGG R04952; MetaNetX MNXR109245

3. Tetradecanoyl-[acyl-carrier protein]:malonyl-CoA C-acyltransferase(decarboxylating, oxoacyl- and enoyl-reducing) (rxn05323_c0), EC 1.3.1.9
   H+ + NADH + (2E)-Tetradecenoyl-[acp] → NAD + Myristoyl-ACP  (cytosol)
   Genes: BCPNCO_18245 or BCPNCO_18250
   KEGG R04966; MetaNetX MNXR109255

4. Tetradecanoyl-[acyl-carrier protein]:malonyl-[acyl-carrier-protein] C-acyltransferase (decarboxylating) (rxn05344_c0), EC 2.3.1.179, 2.3.1.41
   H+ + Myristoyl-ACP + Malonyl-acyl-carrierprotein- → CO2 + 3-oxohexadecanoyl-acp + ACP  (cytosol)
   Genes: BCPNCO_10345 or BCPNCO_18235 or BCPNCO_18245 or BCPNCO_18260 or BCPNCO_19560
   KEGG R04968; MetaNetX MNXR109257

5. Dodecanoyl-[acyl-carrier protein]:malonyl-CoA C-acyltransferase(decarboxylating, oxoacyl- and enoyl-reducing) (rxn05324_c0), EC 1.3.1.9
   H+ + NADH + (2E)-Dodecenoyl-[acp] → NAD + Dodecanoyl-ACP  (cytosol)
   Genes: BCPNCO_18245 or BCPNCO_18250
   KEGG R04724; MetaNetX MNXR109080

6. dodecanoyl-[acyl-carrier-protein]:malonyl-[acyl-carrier-protein] C-acyltransferase (decarboxylating) (rxn05345_c0), EC 2.3.1.179, 2.3.1.41
   H+ + Dodecanoyl-ACP + Malonyl-acyl-carrierprotein- → CO2 + 3-oxotetradecanoyl-acp + ACP  (cytosol)
   Genes: BCPNCO_10345 or BCPNCO_18235 or BCPNCO_18245 or BCPNCO_18260 or BCPNCO_19560
   KEGG R04726; MetaNetX MNXR109082

7. Dodecanoyl-[acyl-carrier-protein] hydrolase (rxn06556_c0), EC 3.1.2.21
   H2O + Dodecanoyl-ACP → H+ + ACP + ddca  (cytosol)
   Genes: BCPNCO_18680
   KEGG R04014; MetaNetX MNXR108591

8. Octanoyl-[acyl-carrier protein]:malonyl-CoA C-acyltransferase(decarboxylating, oxoacyl- and enoyl-reducing) (rxn05325_c0), EC 1.3.1.9
   H+ + NADH + (2E)-Octenoyl-[acp] → NAD + Octanoyl-ACP  (cytosol)
   Genes: BCPNCO_18245 or BCPNCO_18250
   KEGG R04958; MetaNetX MNXR109249

9. Octanoyl-[acyl-carrier protein]:malonyl-[acyl-carrier-protein] C-acyltransferase (decarboxylating) (rxn05343_c0), EC 2.3.1.179, 2.3.1.41
   H+ + Octanoyl-ACP + Malonyl-acyl-carrierprotein- → CO2 + 3-oxodecanoyl-acp + ACP  (cytosol)
   Genes: BCPNCO_10345 or BCPNCO_18235 or BCPNCO_18245 or BCPNCO_18260 or BCPNCO_19560
   KEGG R04960; MetaNetX MNXR109251

10. Hexanoyl-[acyl-carrier protein]:malonyl-CoA C-acyltransferase(decarboxylating, oxoacyl- and enoyl-reducing) (rxn05326_c0), EC 1.3.1.9
   H+ + NADH + (2E)-Hexenoyl-[acp] → NAD + Hexanoyl-ACP  (cytosol)
   Genes: BCPNCO_18245 or BCPNCO_18250
   KEGG R04955; MetaNetX MNXR109246

11. hexanoyl-[acyl-carrier protein]:malonyl-[acyl-carrier-protein] C-acyltransferase (decarboxylating) (rxn05350_c0), EC 2.3.1.179, 2.3.1.41
   H+ + Hexanoyl-ACP + Malonyl-acyl-carrierprotein- → CO2 + 3-oxooctanoyl-acp + ACP  (cytosol)
   Genes: BCPNCO_10345 or BCPNCO_18235 or BCPNCO_18245 or BCPNCO_18260 or BCPNCO_19560
   KEGG R04957; MetaNetX MNXR109248

12. Decanoyl-[acyl-carrier protein]:malonyl-CoA C-acyltransferase(decarboxylating, oxoacyl- and enoyl-reducing) (rxn05327_c0), EC 1.3.1.9
   H+ + NADH + (2E)-Decenoyl-[acp] → NAD + Decanoyl-ACP  (cytosol)
   Genes: BCPNCO_18245 or BCPNCO_18250
   KEGG R04961; MetaNetX MNXR109252

13. Decanoyl-[acyl-carrier protein]:malonyl-[acyl-carrier-protein] C-acyltransferase (decarboxylating) (rxn05348_c0), EC 2.3.1.179, 2.3.1.41
   H+ + Decanoyl-ACP + Malonyl-acyl-carrierprotein- → CO2 + 3-oxododecanoyl-acp + ACP  (cytosol)
   Genes: BCPNCO_10345 or BCPNCO_18235 or BCPNCO_18245 or BCPNCO_18260 or BCPNCO_19560
   KEGG R04963; MetaNetX MNXR109254

14. Hexadecanoyl-[acyl-carrier protein]:malonyl-CoA C-acyltransferase(decarboxylating, oxoacyl- and enoyl-reducing) (rxn05328_c0), EC 1.3.1.9
   H+ + NADH + (2E)-Hexadecenoyl-[acp] → NAD + hexadecanoyl-acp  (cytosol)
   Genes: BCPNCO_18245 or BCPNCO_18250
   KEGG R04969; MetaNetX MNXR109258

15. acyl-[acyl-carrier-protein]:NAD+ oxidoreductase (rxn05994_c0), EC 1.3.1.9
   H+ + NADH + trans-2,3-Dehydroacyl-[acyl-carrier protein] → NAD + Acyl-[acyl-carrier protein]  (cytosol)
   Genes: BCPNCO_18250
   KEGG R01403; MetaNetX MNXR106970

16. rxn07579 (rxn07579_c0), EC 1.3.1.9
   H+ + NADH + (2E)-Octadecenoyl-[acp] → NAD + Stearoyl-[acyl-carrier protein]  (cytosol)
   Genes: BCPNCO_18250
   KEGG R07765; MetaNetX MNXR111353

17. 3-oxoacyl-[acyl-carrier-protein] synthase (n-C12:1) (rxn07997_c0), EC 2.3.1.179, 2.3.1.41
   H+ + Malonyl-acyl-carrierprotein- + cis-dec-3-enoyl-[acyl-carrier protein] → CO2 + ACP + 3-oxo-cis-dodec-5-enoyl-[acyl-carrier protein]  (cytosol)
   Genes: BCPNCO_10345 or BCPNCO_18235 or BCPNCO_19560

18. enoyl-[acyl-carrier-protein] reductase (NADH) (n-C12:1) (rxn08386_c0), EC 1.3.1.9
   H+ + NADH + trans-3-cis-5-dodecenoyl-[acyl-carrier protein] ⇌ NAD + cis-dodec-5-enoyl-[acyl-carrier protein]  (cytosol)
   Genes: BCPNCO_18250

19. 3-oxoacyl-[acyl-carrier-protein] synthase (n-C14:1) (rxn07998_c0), EC 2.3.1.179, 2.3.1.41
   H+ + Malonyl-acyl-carrierprotein- + cis-dodec-5-enoyl-[acyl-carrier protein] → CO2 + ACP + 3-oxo-cis-myristol-7-eoyl-[acyl-carrier protein]  (cytosol)
   Genes: BCPNCO_10345 or BCPNCO_18235 or BCPNCO_19560

20. enoyl-[acyl-carrier-protein] reductase (NADH) (n-C14:1) (rxn08390_c0), EC 1.3.1.9
   H+ + NADH + trans-3-cis-7-myristoleoyl-[acyl-carrier protein] ⇌ NAD + Tetradecenoyl-ACP  (cytosol)
   Genes: BCPNCO_18250

21. 3-oxoacyl-[acyl-carrier-protein] synthase (n-C16:1) (rxn08000_c0), EC 2.3.1.179, 2.3.1.41
   H+ + Malonyl-acyl-carrierprotein- + Tetradecenoyl-ACP → CO2 + ACP + 3-oxo-cis-palm-9-eoyl-[acyl-carrier protein]  (cytosol)
   Genes: BCPNCO_10345 or BCPNCO_18235 or BCPNCO_19560

22. trans hexadecenoyl-[acp] reductase (rxn08392_c0), EC 1.3.1.9
   H+ + NADH + (2E)-Hexadecenoyl-[acp] → NAD + Palmitoyl-ACP  (cytosol)
   Genes: BCPNCO_18250

23. 3-oxoacyl-[acyl-carrier-protein] synthase (n-C18:0) (rxn08001_c0), EC 2.3.1.179, 2.3.1.41
   H+ + Malonyl-acyl-carrierprotein- + Palmitoyl-ACP → CO2 + ACP + 3-Oxooctadecanoyl-[acyl-carrier protein]  (cytosol)
   Genes: BCPNCO_10345 or BCPNCO_18235 or BCPNCO_19560

24. enoyl-[acyl-carrier-protein] reductase (NADH) (n-C16:1) (rxn08394_c0), EC 1.3.1.9
   H+ + NADH + trans-3-cis-9-palmitoleoyl-[acyl-carrier protein] ⇌ NAD + Hexadecenoyl-ACP  (cytosol)
   Genes: BCPNCO_18250

25. 3-oxoacyl-[acyl-carrier-protein] synthase (n-C18:1) (rxn08002_c0), EC 2.3.1.179, 2.3.1.41
   H+ + Malonyl-acyl-carrierprotein- + Hexadecenoyl-ACP → CO2 + ACP + 3-oxo-cis-vacc-11-enoyl-[acyl-carrier protein]  (cytosol)
   Genes: BCPNCO_10345 or BCPNCO_18235 or BCPNCO_19560

26. enoyl-[acyl-carrier-protein] reductase (NADH) (n-C18:1) (rxn08398_c0), EC 1.3.1.9
   H+ + NADH + trans-3-cis-11-vacceoyl-[acyl-carrier protein] ⇌ NAD + Octadecenoyl-ACP  (cytosol)
   Genes: BCPNCO_18250

27. b-ketoacyl synthetase (Iso-C14:0) (rxn13667_c0), EC 2.3.1.179, 2.3.1.41
   12 H+ + 8 NADPH + 4 Malonyl-acyl-carrierprotein- + Iso-C6:0 ACP → 4 H2O + 4 CO2 + 8 NADP + 4 ACP + Iso-C14:0 ACP  (cytosol)
   Genes: BCPNCO_10345 or BCPNCO_18235 or BCPNCO_19560

28. b-ketoacyl synthetase (Iso-C15:0) (rxn13668_c0), EC 2.3.1.179, 2.3.1.41
   12 H+ + 8 NADPH + 4 Malonyl-acyl-carrierprotein- + Iso-C7:0 ACP → 4 H2O + 4 CO2 + 8 NADP + 4 ACP + iso-C15:0 ACP  (cytosol)
   Genes: BCPNCO_10345 or BCPNCO_18235 or BCPNCO_19560

29. b-ketoacyl synthetase (C15:0) (rxn13669_c0), EC 2.3.1.179, 2.3.1.41
   15 H+ + 10 NADPH + 5 Malonyl-acyl-carrierprotein- + Fatty Acid (n-C5:0 ACP) → 5 H2O + 5 CO2 + 10 NADP + 5 ACP + pentadecanoyl-ACP (n-C15:0ACP)  (cytosol)
   Genes: BCPNCO_10345 or BCPNCO_18235 or BCPNCO_19560

30. b-ketoacyl synthetase (Iso-C16:0) (rxn13671_c0), EC 2.3.1.179, 2.3.1.41
   15 H+ + 10 NADPH + 5 Malonyl-acyl-carrierprotein- + Iso-C6:0 ACP → 5 H2O + 5 CO2 + 10 NADP + 5 ACP + Iso-C16:0 ACP  (cytosol)
   Genes: BCPNCO_10345 or BCPNCO_18235 or BCPNCO_19560

31. b-ketoacyl synthetase (C17:0) (rxn13673_c0), EC 2.3.1.179, 2.3.1.41
   18 H+ + 12 NADPH + 6 Malonyl-acyl-carrierprotein- + Fatty Acid (n-C5:0 ACP) → 6 H2O + 6 CO2 + 12 NADP + 6 ACP + heptadecanoyl-ACP (n-C17:0ACP)  (cytosol)
   Genes: BCPNCO_10345 or BCPNCO_18235 or BCPNCO_19560

32. MALONYL-ACPDECARBOX-RXN (rxn27984_c0), EC 2.3.1.179, 2.3.1.41
   H+ + Malonyl-acyl-carrierprotein- → CO2 + Acetyl-ACP  (cytosol)
   Genes: BCPNCO_10345 or BCPNCO_18235 or BCPNCO_19560

33. Acyl-[acyl-carrier-protein]:malonyl-[acyl-carrier-protein] C-acyltransferase (decarboxylating) (rxn05347_c0), EC 2.3.1.179, 2.3.1.41
   H+ + Malonyl-acyl-carrierprotein- + Acetyl-ACP → CO2 + Acetoacetyl-ACP + ACP  (cytosol)
   Genes: BCPNCO_10345 or BCPNCO_18235 or BCPNCO_18245 or BCPNCO_18260 or BCPNCO_19560
   KEGG R04355; MetaNetX MNXR100912